# Thiamine metabolism - Chlamydia trachomatis F/SWFPminus
KEGG pathway ctfw00730
Organism: Chlamydia trachomatis F/SWFPminus (Prokaryotes > Bacteria > Chlamydiota > Chlamydia)
Genes are placed on KEGG's reference pathway by orthology. The organism may not use every step.
Class: Metabolism > Metabolism of cofactors and vitamins

Reactions
  Thiamin diphosphate => Thiamin triphosphate. Thiamin diphosphate + ADP <=> Thiamin triphosphate + AMP (R11319, EC 2.7.4.3). Catalysed by adenylate kinase: adk (SWFP_1341).
  D-Glyceraldehyde 3-phosphate + Pyruvate => 1-Deoxy-D-xylulose 5-phosphate. Pyruvate + D-Glyceraldehyde 3-phosphate <=> 1-Deoxy-D-xylulose 5-phosphate + CO2 (R05636, EC 2.2.1.7). Catalysed by 1-deoxy-D-xylulose-5-phosphate synthase: dxs (SWFP_3561).
  [Enzyme]-cysteine + L-Cysteine => [Enzyme]-S-sulfanylcysteine. [Enzyme]-cysteine + L-Cysteine <=> [Enzyme]-S-sulfanylcysteine + L-Alanine (R07460, EC 2.8.1.7). Catalysed by cysteine desulfurase: SWFP_7861, SWFP_2771.
